Threonine and Lysine Metabolism in Propionibacterium acidifaciens DSM 21887
Subsystem of EMBL GEMs Propionibacterium acidifaciens DSM 21887, a genome-scale metabolic model of Propionibacterium acidifaciens DSM 21887. It holds 13 reactions and 16 genes.
The model file names no subsystems; reactions are grouped by the subsystem or pathway that their identifiers have in BiGG, VMH, KEGG or MetaCyc, so a group may be only a fragment of its pathway.

reaction | equation | compartment | EC | gene rule | PMID
Aspartate kinase | L-Aspartate + ATP <=> 4-Phospho-L-aspartate + ADP | cytosol | 2.7.2.4 | EGX94_RS07995 | -
Aspartate-semialdehyde dehydrogenase | L-Aspartate 4-semialdehyde + NADP+ + Phosphate <=> 4-Phospho-L-aspartate + H+ + NADPH | cytosol | 1.2.1.11 | WP_028706685.1 | -
L-allo-threonine dehydrogenase | L-Allo-threonine + NADP+ <=> L-2-Amino-3-oxobutanoate + H+ + NADPH | cytosol | 1.1.1.381 | EGX94_RS07445 or EGX94_RS04700 | -
Homoserine dehydrogenase (NADPH) | L-Homoserine + NADP+ <=> L-Aspartate 4-semialdehyde + H+ + NADPH | cytosol | 1.1.1.3 | EGX94_RS00315 | -
Dihydrodipicolinate synthase | L-Aspartate 4-semialdehyde + Pyruvate => 2,3-Dihydrodipicolinate + H+ + 2 H2O | cytosol | - | WP_028706429.1 or WP_028707003.1 or dapA | -
Dihydrodipicolinate reductase (NADPH) | 2,3-Dihydrodipicolinate + H+ + NADPH => NADP+ + 2,3,4,5-Tetrahydrodipicolinate | cytosol | 1.3.1.26 | WP_028706459.1 | -
Tetrahydrodipicolinate succinylase | H2O + Succinyl-CoA + 2,3,4,5-Tetrahydrodipicolinate => CoA + N-Succinyl-2-L-amino-6-oxoheptanedioate | cytosol | 2.3.1.117 | dapD | -
Succinyldiaminopimelate transaminase | 2-Oxoglutarate + N-Succinyl-LL-2,6-diaminoheptanedioate <=> L-Glutamate + N-Succinyl-2-L-amino-6-oxoheptanedioate | cytosol | 2.6.1.17 | WP_028706998.1 | -
Homoserine kinase | ATP + L-Homoserine => ADP + H+ + O-Phospho-L-homoserine | cytosol | 2.7.1.39 | - | -
Threonine synthase | H2O + O-Phospho-L-homoserine => Phosphate + L-Threonine | cytosol | 4.2.3.1 | thrC or WP_028706422.1 | -
Succinyl-diaminopimelate desuccinylase | H2O + N-Succinyl-LL-2,6-diaminoheptanedioate => LL-2,6-Diaminoheptanedioate + Succinate | cytosol | 3.5.1.18 | WP_028706433.1 | -
Diaminopimelate epimerase | LL-2,6-Diaminoheptanedioate <=> Meso-2,6-Diaminoheptanedioate | cytosol | 5.1.1.7 | dapF | -
Diaminopimelate decarboxylase | Meso-2,6-Diaminoheptanedioate + H+ => CO2 + L-Lysine | cytosol | 4.1.1.20 | lysA | -

Genes: WP_028706685.1, EGX94_RS07995, EGX94_RS07445, EGX94_RS04700, lysA, dapF, WP_028706459.1, WP_028706429.1, WP_028707003.1, dapA, EGX94_RS00315, WP_028706433.1, WP_028706998.1, dapD, thrC, WP_028706422.1